Pathway: Biosynthesis of cofactors - Brevibacterium luteolum
KEGG pathway blut01240
Organism: Brevibacterium luteolum (Prokaryotes > Bacteria > Actinomycetota > Brevibacterium)
Projected from a reference pathway through KEGG orthologs, so not all of it need apply to this organism.
Class: Pathway map

Pyrimidine ribonucleotide biosynthesis, UMP => UDP/UTP,CDP/CTP (module M00052, complete in this genome):
1) UMP <=> UDP. ATP + UMP <=> ADP + UDP (R00158, EC 2.7.4.22). Catalysed by uridylate kinase: EW640_00880.
2) UDP <=> UTP. ATP + UDP <=> ADP + UTP (R00156, EC 2.7.4.6). Catalysed by nucleoside-diphosphate kinase: EW640_04485.
3) UTP => CTP. ATP + UTP + Ammonia <=> ADP + Orthophosphate + CTP (R00571, EC 6.3.4.2). Catalysed by CTP synthase: EW640_01540. Alternatively: ATP + UTP + L-Glutamine + H2O <=> ADP + Orthophosphate + CTP + L-Glutamate (R00573, EC 6.3.4.2). Catalysed by CTP synthase: EW640_01540.
4) CTP <=> CDP. ATP + CDP <=> ADP + CTP (R00570, EC 2.7.4.6). Catalysed by nucleoside-diphosphate kinase: EW640_04485.

Coenzyme A biosynthesis, pantothenate => CoA (module M00120, complete in this genome):
1) Pantothenate => D-4'-Phosphopantothenate. ATP + Pantothenate <=> ADP + D-4'-Phosphopantothenate (R03018, EC 2.7.1.33). Catalysed by type I pantothenate kinase: EW640_06950.
2) D-4'-Phosphopantothenate => (R)-4'-Phosphopantothenoyl-L-cysteine. CTP + D-4'-Phosphopantothenate + L-Cysteine <=> CMP + Diphosphate + (R)-4'-Phosphopantothenoyl-L-cysteine (R04231, EC 6.3.2.5). Catalysed by phosphopantothenoylcysteine decarboxylase / phosphopantothenate---cysteine ligase: coaBC (EW640_02735).
3) (R)-4'-Phosphopantothenoyl-L-cysteine => Pantetheine 4'-phosphate. (R)-4'-Phosphopantothenoyl-L-cysteine <=> Pantetheine 4'-phosphate + CO2 (R03269, EC 4.1.1.36). Catalysed by phosphopantothenoylcysteine decarboxylase / phosphopantothenate---cysteine ligase: coaBC.
4) Pantetheine 4'-phosphate => Dephospho-CoA. ATP + Pantetheine 4'-phosphate <=> Diphosphate + Dephospho-CoA (R03035, EC 2.7.7.3). Catalysed by pantetheine-phosphate adenylyltransferase: EW640_00695.
5) Dephospho-CoA => CoA. ATP + Dephospho-CoA <=> ADP + CoA (R00130, EC 2.7.1.24). Catalysed by dephospho-CoA kinase: EW640_03035.

Biotin biosynthesis, pimeloyl-ACP/CoA => biotin (module M00123, complete in this genome):
1) Pimeloyl-[acyl-carrier protein] => 8-Amino-7-oxononanoate. Pimeloyl-[acyl-carrier protein] + L-Alanine <=> 8-Amino-7-oxononanoate + Acyl-carrier protein + CO2 (R10124, EC 2.3.1.47). Catalysed by 8-amino-7-oxononanoate synthase: EW640_03815.
2) New starting compound: Pimeloyl-CoA => 8-Amino-7-oxononanoate. Pimeloyl-CoA + L-Alanine <=> 8-Amino-7-oxononanoate + CoA + CO2 (R03210, EC 2.3.1.47). Catalysed by 8-amino-7-oxononanoate synthase: EW640_03815.
3) 8-Amino-7-oxononanoate => 7,8-Diaminononanoate. S-Adenosyl-L-methionine + 8-Amino-7-oxononanoate <=> S-Adenosyl-4-methylthio-2-oxobutanoate + 7,8-Diaminononanoate (R03231, EC 2.6.1.62). Catalysed by adenosylmethionine---8-amino-7-oxononanoate aminotransferase: EW640_03810.
4) 7,8-Diaminononanoate => Dethiobiotin. ATP + 7,8-Diaminononanoate + CO2 <=> ADP + Orthophosphate + Dethiobiotin (R03182, EC 6.3.3.3). Catalysed by dethiobiotin synthetase: bioD (EW640_03820).
5) Dethiobiotin => Biotin. Dethiobiotin + Sulfur donor + 2 S-Adenosyl-L-methionine + 2 e- + 2 H+ <=> Biotin + 2 L-Methionine + 2 5'-Deoxyadenosine (R01078, EC 2.8.1.6). Catalysed by biotin synthase: bioB (EW640_03805).

Adenine ribonucleotide biosynthesis, IMP => ADP,ATP (module M00049, complete in this genome):
1) IMP => N6-(1,2-Dicarboxyethyl)-AMP. GTP + IMP + L-Aspartate <=> GDP + Orthophosphate + N6-(1,2-Dicarboxyethyl)-AMP (R01135, EC 6.3.4.4). Catalysed by adenylosuccinate synthase: EW640_08770.
2) N6-(1,2-Dicarboxyethyl)-AMP => AMP. N6-(1,2-Dicarboxyethyl)-AMP <=> Fumarate + AMP (R01083, EC 4.3.2.2). Catalysed by adenylosuccinate lyase: EW640_10005.
3) AMP => ADP. ATP + AMP <=> 2 ADP (R00127, EC 2.7.4.3). Catalysed by adenylate kinase: EW640_14490.
4) ADP => ATP. ATP + NDP <=> ADP + Nucleoside triphosphate (R00331, EC 2.7.4.6). Catalysed by nucleoside-diphosphate kinase: EW640_04485.

C1-unit interconversion, prokaryotes (module M00140, complete in this genome):
1) Tetrahydrofolate => 5,10-Methylenetetrahydrofolate. 5,10-Methylenetetrahydrofolate + Glycine + H2O <=> Tetrahydrofolate + L-Serine (R00945, EC 2.1.2.1). Catalysed by glycine hydroxymethyltransferase: EW640_01740, EW640_14580.
2) 5,10-Methylenetetrahydrofolate <=> 5,10-Methenyltetrahydrofolate. 5,10-Methylenetetrahydrofolate + NADP+ <=> 5,10-Methenyltetrahydrofolate + NADPH (R01220, EC 1.5.1.5). Catalysed by methylenetetrahydrofolate dehydrogenase (NADP+) / methenyltetrahydrofolate cyclohydrolase: EW640_14585.
3) 5,10-Methenyltetrahydrofolate <=> 10-Formyltetrahydrofolate. 5,10-Methenyltetrahydrofolate + H2O <=> 10-Formyltetrahydrofolate + H+ (R01655, EC 3.5.4.9). Catalysed by methylenetetrahydrofolate dehydrogenase (NADP+) / methenyltetrahydrofolate cyclohydrolase: EW640_14585.
4) 10-Formyltetrahydrofolate => Tetrahydrofolate. Tetrahydrofolate + Formate + ATP <=> ADP + Orthophosphate + 10-Formyltetrahydrofolate (R00943, EC 6.3.4.3). Catalysed by formate--tetrahydrofolate ligase: EW640_07350.

Lipoic acid biosynthesis, plants and bacteria, octanoyl-ACP => dihydrolipoyl-E2/H (module M00881, complete in this genome):
1) Octanoyl-[acp] => [Lipoyl-carrier protein E2]-N6-octanoyl-L-lysine. Octanoyl-[acp] + Lipoyl-carrier protein E2 <=> [Lipoyl-carrier protein E2]-N6-octanoyl-L-lysine + Acyl-carrier protein (R12427, EC 2.3.1.181). Catalysed by lipoyl(octanoyl) transferase: lipB (EW640_03745).
2) [Lipoyl-carrier protein E2]-N6-octanoyl-L-lysine => Enzyme N6-(dihydrolipoyl)lysine. [Lipoyl-carrier protein E2]-N6-octanoyl-L-lysine + [Fe-S] cluster scaffold protein carrying a [4Fe-4S]2+ cluster + 2 S-Adenosyl-L-methionine + 2 Reduced [2Fe-2S] ferredoxin + 8 H+ <=> Enzyme N6-(dihydrolipoyl)lysine + [Fe-S] cluster scaffold protein + 2 Hydrogen sulfide + 4 Fe2+ + 2 L-Methionine + 2 5'-Deoxyadenosine + 2 Oxidized [2Fe-2S] ferredoxin (R12423, EC 2.8.1.8). Catalysed by lipoyl synthase: lipA (EW640_03750).
3) From the substrate of step 1: Octanoyl-[acp] => [Glycine cleavage system H]-N6-octanoyl-L-lysine. Octanoyl-[acp] + Glycine cleavage system H <=> [Glycine cleavage system H]-N6-octanoyl-L-lysine + Acyl-carrier protein (R12428, EC 2.3.1.181). Catalysed by lipoyl(octanoyl) transferase: lipB.
4) [Glycine cleavage system H]-N6-octanoyl-L-lysine => Dihydrolipoylprotein. [Glycine cleavage system H]-N6-octanoyl-L-lysine + [Fe-S] cluster scaffold protein carrying a [4Fe-4S]2+ cluster + 2 S-Adenosyl-L-methionine + 2 Reduced [2Fe-2S] ferredoxin + 8 H+ <=> Dihydrolipoylprotein + [Fe-S] cluster scaffold protein + 2 Hydrogen sulfide + 4 Fe2+ + 2 L-Methionine + 2 5'-Deoxyadenosine + 2 Oxidized [2Fe-2S] ferredoxin (R12424, EC 2.8.1.8). Catalysed by lipoyl synthase: lipA.

Heme biosynthesis, plants and bacteria, glutamate => heme (module M00121, partly present):
1) L-Glutamate => L-Glutamyl-tRNA(Glu). tRNA(Glu) + L-Glutamate + ATP <=> L-Glutamyl-tRNA(Glu) + Diphosphate + AMP (R05578, EC 6.1.1.17). Catalysed by glutamyl-tRNA synthetase: EW640_00575, EW640_04155.
2) L-Glutamyl-tRNA(Glu) => (S)-4-Amino-5-oxopentanoate. L-Glutamyl-tRNA(Glu) + NADPH + H+ <=> (S)-4-Amino-5-oxopentanoate + tRNA(Glu) + NADP+ (R04109, EC 1.2.1.70). Catalysed by glutamyl-tRNA reductase: hemA (EW640_14005).
3) (S)-4-Amino-5-oxopentanoate => 5-Aminolevulinate. 5-Aminolevulinate <=> (S)-4-Amino-5-oxopentanoate (R02272, EC 5.4.3.8). Catalysed by glutamate-1-semialdehyde 2,1-aminomutase: hemL (EW640_14025).
4) 5-Aminolevulinate => Porphobilinogen. 2 5-Aminolevulinate <=> Porphobilinogen + 2 H2O (R00036, EC 4.2.1.24). Catalysed by porphobilinogen synthase: hemB (EW640_14015).
5) Porphobilinogen => Hydroxymethylbilane. Reaction R00084. No gene is listed for this step.
6) Hydroxymethylbilane => Uroporphyrinogen III. Hydroxymethylbilane <=> Uroporphyrinogen III + H2O (R03165, EC 4.2.1.75). Catalysed by uroporphyrinogen III methyltransferase / synthase: EW640_14010.
7) Uroporphyrinogen III => Coproporphyrinogen III. Uroporphyrinogen III <=> Coproporphyrinogen III + 4 CO2 (R03197, EC 4.1.1.37). Catalysed by uroporphyrinogen decarboxylase: hemE (EW640_02180).
8) Coproporphyrinogen III => Protoporphyrinogen IX. Reaction R03220 or R06895. No gene is listed for this step.
9) Protoporphyrinogen IX => Protoporphyrin. Protoporphyrinogen IX + 3 Oxygen <=> Protoporphyrin + 3 Hydrogen peroxide (R03222, EC 1.3.3.4). Catalysed by protoporphyrinogen/coproporphyrinogen III oxidase: hemG (EW640_02185).
10) Protoporphyrin => Heme. Protoporphyrin + Fe2+ <=> Heme + 2 H+ (R00310, EC 4.98.1.1). Catalysed by protoporphyrin/coproporphyrin ferrochelatase: EW640_02090.

Heme biosynthesis, bacteria, glutamyl-tRNA => coproporphyrin III => heme (module M00926, partly present):
1) L-Glutamyl-tRNA(Glu) => (S)-4-Amino-5-oxopentanoate. Reaction R04109 (hemA), as in step 2 of module M00121.
2) (S)-4-Amino-5-oxopentanoate => 5-Aminolevulinate. Reaction R02272 (hemL), as in step 3 of module M00121.
3) 5-Aminolevulinate => Porphobilinogen. Reaction R00036 (hemB), as in step 4 of module M00121.
4) Porphobilinogen => Hydroxymethylbilane. Reaction R00084. No gene is listed for this step.
5) Hydroxymethylbilane => Uroporphyrinogen III. Reaction R03165 (EW640_14010), as in step 6 of module M00121.
6) Uroporphyrinogen III => Coproporphyrinogen III. Reaction R03197 (hemE), as in step 7 of module M00121.
7) Coproporphyrinogen III => Coproporphyrin III. Coproporphyrinogen III + 3 Oxygen <=> Coproporphyrin III + 3 Hydrogen peroxide (R04178, EC 1.3.3.15). Catalysed by protoporphyrinogen/coproporphyrinogen III oxidase: hemG.
8) Coproporphyrin III => Fe-coproporphyrin III. Fe-coproporphyrin III + 2 H+ <=> Coproporphyrin III + Fe2+ (R11329, EC 4.99.1.9). Catalysed by protoporphyrin/coproporphyrin ferrochelatase: EW640_02090.
9) Fe-coproporphyrin III => Heme. Fe-coproporphyrin III + 2 Hydrogen peroxide <=> Heme + 2 CO2 + 4 H2O (R11522, EC 1.3.98.5). Catalysed by hydrogen peroxide-dependent heme synthase: EW640_02190.

Menaquinone biosynthesis, chorismate (+ polyprenyl-PP) => menaquinol (module M00116, partly present):
1) Chorismate <=> Isochorismate (R01717, EC 5.4.4.2). Catalysed by menaquinone-specific isochorismate synthase: EW640_14120.
2) Isochorismate => 2-Succinyl-5-enolpyruvyl-6-hydroxy-3-cyclohexene-1-carboxylate. Isochorismate + 2-Oxoglutarate <=> 2-Succinyl-5-enolpyruvyl-6-hydroxy-3-cyclohexene-1-carboxylate + CO2 (R08165, EC 2.2.1.9). Catalysed by 2-succinyl-5-enolpyruvyl-6-hydroxy-3-cyclohexene-1-carboxylate synthase: menD (EW640_14110).
3) 2-Succinyl-5-enolpyruvyl-6-hydroxy-3-cyclohexene-1-carboxylate => (1R,6R)-6-Hydroxy-2-succinylcyclohexa-2,4-diene-1-carboxylate. Reaction R08166. No gene is listed for this step.
4) (1R,6R)-6-Hydroxy-2-succinylcyclohexa-2,4-diene-1-carboxylate => 2-Succinylbenzoate. 2-Succinylbenzoate + H2O <=> (1R,6R)-6-Hydroxy-2-succinylcyclohexa-2,4-diene-1-carboxylate (R04031, EC 4.2.1.113). Catalysed by o-succinylbenzoate synthase: menC (EW640_09625), EW640_14080.
5) 2-Succinylbenzoate => 2-Succinylbenzoyl-CoA. ATP + 2-Succinylbenzoate + CoA <=> AMP + Diphosphate + 2-Succinylbenzoyl-CoA (R04030, EC 6.2.1.26). Catalysed by o-succinylbenzoate---CoA ligase: EW640_14070.
6) 2-Succinylbenzoyl-CoA => 1,4-Dihydroxy-2-naphthoyl-CoA. 2-Succinylbenzoyl-CoA <=> 1,4-Dihydroxy-2-naphthoyl-CoA + H2O (R07263, EC 4.1.3.36). Catalysed by naphthoate synthase: EW640_14075.
7) 1,4-Dihydroxy-2-naphthoyl-CoA => 1,4-Dihydroxy-2-naphthoate. Reaction R07262. No gene is listed for this step.
8) 1,4-Dihydroxy-2-naphthoate + all-trans-Polyprenyl diphosphate => Demethylmenaquinol. all-trans-Polyprenyl diphosphate + 1,4-Dihydroxy-2-naphthoate <=> Demethylmenaquinol + Diphosphate + CO2 (R10757, EC 2.5.1.74). Catalysed by 1,4-dihydroxy-2-naphthoate polyprenyltransferase: EW640_14065.
9) Demethylmenaquinol => Menaquinol. Demethylmenaquinol + S-Adenosyl-L-methionine <=> Menaquinol + S-Adenosyl-L-homocysteine (R09736, EC 2.1.1.163). Catalysed by demethylmenaquinone methyltransferase / 2-methoxy-6-polyprenyl-1,4-benzoquinol methylase: EW640_14125.

De novo pyrimidine biosynthesis, glutamine (+ PRPP) => UMP (module M00051, partly present):
1) L-Glutamine => Carbamoyl phosphate. 2 ATP + L-Glutamine + HCO3- + H2O <=> 2 ADP + Orthophosphate + L-Glutamate + Carbamoyl phosphate (R00575, EC 6.3.5.5). Catalysed by carbamoyl-phosphate synthase large subunit: carB (EW640_02710); carbamoyl-phosphate synthase small subunit: carA (EW640_02705).
2) Carbamoyl phosphate => N-Carbamoyl-L-aspartate. Carbamoyl phosphate + L-Aspartate <=> Orthophosphate + N-Carbamoyl-L-aspartate (R01397, EC 2.1.3.2). Catalysed by aspartate carbamoyltransferase catalytic subunit: EW640_02690.
3) N-Carbamoyl-L-aspartate => (S)-Dihydroorotate. (S)-Dihydroorotate + H2O <=> N-Carbamoyl-L-aspartate (R01993, EC 3.5.2.3). Catalysed by dihydroorotase: EW640_02695.
4) (S)-Dihydroorotate => Orotate. (S)-Dihydroorotate + Quinone <=> Orotate + Hydroquinone (R01868, EC 1.3.5.2). Catalysed by dihydroorotate dehydrogenase: EW640_03720.
5) Orotate + 5-Phospho-alpha-D-ribose 1-diphosphate => Orotidine 5'-phosphate. Orotidine 5'-phosphate + Diphosphate <=> Orotate + 5-Phospho-alpha-D-ribose 1-diphosphate (R01870, EC 2.4.2.10). Catalysed by orotate phosphoribosyltransferase: EW640_08960.
6) Orotidine 5'-phosphate => UMP. Orotidine 5'-phosphate <=> UMP + CO2 (R00965, EC 4.1.1.23). Catalysed by orotidine-5'-phosphate decarboxylase: pyrF (EW640_02715).

NAD biosynthesis, aspartate => quinolinate => NAD (module M00115, partly present):
1) L-Aspartate => Iminoaspartate. Reaction R00481 or R07410 or R07407. No gene is listed for this step.
2) Iminoaspartate => Quinolinate. Quinolinate + 2 H2O + Orthophosphate <=> Iminoaspartate + Glycerone phosphate (R04292, EC 2.5.1.72). Catalysed by quinolinate synthase: nadA (EW640_12060).
3) Quinolinate => Nicotinate D-ribonucleotide. Nicotinate D-ribonucleotide + Diphosphate + CO2 <=> Quinolinate + 5-Phospho-alpha-D-ribose 1-diphosphate (R03348, EC 2.4.2.19). Catalysed by nicotinate-nucleotide pyrophosphorylase (carboxylating): EW640_12055.
4) Nicotinate D-ribonucleotide => Deamino-NAD+. ATP + Nicotinate D-ribonucleotide <=> Diphosphate + Deamino-NAD+ (R03005, EC 2.7.7.18). Catalysed by nicotinate-nucleotide adenylyltransferase: EW640_04430.
5) Deamino-NAD+ => NAD+. ATP + Deamino-NAD+ + Ammonia <=> AMP + Diphosphate + NAD+ (R00189, EC 6.3.1.5). Catalysed by NAD+ synthase: nadE (EW640_02380).

Pantothenate biosynthesis, valine/L-aspartate => pantothenate (module M00119, partly present):
1) L-Valine <=> 3-Methyl-2-oxobutanoic acid. L-Valine + 2-Oxoglutarate <=> 3-Methyl-2-oxobutanoic acid + L-Glutamate (R01214, EC 2.6.1.42). Catalysed by branched-chain amino acid aminotransferase: EW640_00450.
2) 3-Methyl-2-oxobutanoic acid => 2-Dehydropantoate. 5,10-Methylenetetrahydrofolate + 3-Methyl-2-oxobutanoic acid + H2O <=> Tetrahydrofolate + 2-Dehydropantoate (R01226, EC 2.1.2.11). Catalysed by 3-methyl-2-oxobutanoate hydroxymethyltransferase: panB (EW640_01290).
3) 2-Dehydropantoate => (R)-Pantoate. (R)-Pantoate + NADP+ <=> 2-Dehydropantoate + NADPH + H+ (R02472, EC 1.1.1.169). Catalysed by 2-dehydropantoate 2-reductase: EW640_07890, EW640_08190.
4) New starting compound: L-Aspartate => beta-Alanine. Reaction R00489. No gene is listed for this step.
5) (R)-Pantoate + beta-Alanine => Pantothenate. ATP + (R)-Pantoate + beta-Alanine <=> AMP + Diphosphate + Pantothenate (R02473, EC 6.3.2.1). Catalysed by pantoate--beta-alanine ligase: EW640_04275.

Thiamine biosynthesis, archaea, AIR (+ NAD+) => TMP/TPP (module M00896, partly present):
1) Glycine + NAD+ => ADP-5-ethyl-4-methylthiazole-2-carboxylate. Reaction R12026. No gene is listed for this step.
2) ADP-5-ethyl-4-methylthiazole-2-carboxylate => 2-(2-Carboxy-4-methylthiazol-5-yl)ethyl phosphate. Reaction R10711. No gene is listed for this step.
3) New starting compound: Aminoimidazole ribotide => 4-Amino-2-methyl-5-(phosphooxymethyl)pyrimidine. Reaction R03472. No gene is listed for this step.
4) 4-Amino-2-methyl-5-(phosphooxymethyl)pyrimidine => 4-Amino-5-hydroxymethyl-2-methylpyrimidine diphosphate. ATP + 4-Amino-2-methyl-5-(phosphooxymethyl)pyrimidine <=> ADP + 4-Amino-5-hydroxymethyl-2-methylpyrimidine diphosphate (R04509, EC 2.7.4.7). Catalysed by hydroxymethylpyrimidine/phosphomethylpyrimidine kinase: thiD (EW640_07120), thiD (EW640_11120).
5) 4-Amino-5-hydroxymethyl-2-methylpyrimidine diphosphate + 2-(2-Carboxy-4-methylthiazol-5-yl)ethyl phosphate => Thiamin monophosphate. 4-Amino-5-hydroxymethyl-2-methylpyrimidine diphosphate + 2-(2-Carboxy-4-methylthiazol-5-yl)ethyl phosphate <=> Thiamin monophosphate + Diphosphate + CO2 (R10712, EC 2.5.1.3). Catalysed by thiamine-phosphate pyrophosphorylase: thiE (EW640_07125).
6) Thiamin monophosphate => Thiamin diphosphate. ATP + Thiamin monophosphate <=> ADP + Thiamin diphosphate (R00617, EC 2.7.4.16). Catalysed by thiamine-monophosphate kinase: thiL (EW640_00655).

Further reactions:
  Uroporphyrinogen III => Precorrin 2. 2 S-Adenosyl-L-methionine + Uroporphyrinogen III <=> 2 S-Adenosyl-L-homocysteine + Precorrin 2 (R03194, EC 2.1.1.107). Catalysed by uroporphyrinogen III methyltransferase / synthase: EW640_14010.
  Hydrogenobyrinate a,c diamide => Cob(II)yrinate a,c diamide. Hydrogenobyrinate a,c diamide + Cobalt ion + ATP + H2O <=> Cob(II)yrinate a,c diamide + Orthophosphate + ADP + H+ (R05227, EC 6.6.1.2). Catalysed by cobaltochelatase CobS: EW640_09245; cobaltochelatase CobT: EW640_09250.
  Malonyl-[acp] methyl ester => 3-Ketoglutaryl-[acp] methyl ester. Malonyl-[acp] methyl ester + Malonyl-[acyl-carrier protein] <=> 3-Ketoglutaryl-[acp] methyl ester + CO2 + Acyl-carrier protein (R10115, EC 2.3.1.179). Catalysed by 3-oxoacyl-[acyl-carrier-protein] synthase II: EW640_04105.
  3-Ketoglutaryl-[acp] methyl ester => 3-Hydroxyglutaryl-[acp] methyl ester. 3-Ketoglutaryl-[acp] methyl ester + NADPH + H+ <=> 3-Hydroxyglutaryl-[acp] methyl ester + NADP+ (R10116, EC 1.1.1.100). Catalysed by 3-oxoacyl-[acyl-carrier protein] reductase: EW640_00585, EW640_01625, EW640_03220, EW640_03330, fabG (EW640_07920), fabG (EW640_09400), EW640_09535.
  Glutaryl-[acp] methyl ester => 3-Ketopimeloyl-[acp] methyl ester. Glutaryl-[acp] methyl ester + Malonyl-[acyl-carrier protein] <=> 3-Ketopimeloyl-[acp] methyl ester + CO2 + Acyl-carrier protein (R10119, EC 2.3.1.179). Catalysed by 3-oxoacyl-[acyl-carrier-protein] synthase II: EW640_04105.
  3-Ketopimeloyl-[acp] methyl ester => 3-Hydroxypimeloyl-[acp] methyl ester. 3-Ketopimeloyl-[acp] methyl ester + NADPH + H+ <=> 3-Hydroxypimeloyl-[acp] methyl ester + NADP+ (R10120, EC 1.1.1.100). Catalysed by 3-oxoacyl-[acyl-carrier protein] reductase: EW640_00585, EW640_01625, EW640_03220, EW640_03330, fabG, EW640_09535.
  Riboflavin => FMN. ATP + Riboflavin <=> ADP + FMN (R00549, EC 2.7.1.26). Catalysed by riboflavin kinase / FMN adenylyltransferase: EW640_01055.
  FMN => FAD. ATP + FMN <=> Diphosphate + FAD (R00161, EC 2.7.7.2). Catalysed by riboflavin kinase / FMN adenylyltransferase: EW640_01055.
  2-Methoxy-6-all-trans-polyprenyl-1,4-benzoquinol => 5-Methoxy-2-methyl-3-(all-trans-polyprenyl)benzene-1,4-diol. S-Adenosyl-L-methionine + 2-Methoxy-6-all-trans-polyprenyl-1,4-benzoquinol <=> S-Adenosyl-L-homocysteine + 5-Methoxy-2-methyl-3-(all-trans-polyprenyl)benzene-1,4-diol (R09737, EC 2.1.1.201). Catalysed by demethylmenaquinone methyltransferase / 2-methoxy-6-polyprenyl-1,4-benzoquinol methylase: EW640_14125.
  D-Fructose 6-phosphate => D-Mannose 6-phosphate. D-Mannose 6-phosphate <=> D-Fructose 6-phosphate (R00772, EC 5.3.1.8). Catalysed by mannose-6-phosphate isomerase: manA (EW640_05920).
  7,8-Dihydroneopterin => 6-(Hydroxymethyl)-7,8-dihydropterin. 7,8-Dihydroneopterin <=> Glycolaldehyde + 6-(Hydroxymethyl)-7,8-dihydropterin (R03504, EC 4.1.2.25). Catalysed by dihydroneopterin aldolase / 2-amino-4-hydroxy-6-hydroxymethyldihydropteridine diphosphokinase: folK (EW640_13760).
  6-(Hydroxymethyl)-7,8-dihydropterin => Dihydropteroate. 6-(Hydroxymethyl)-7,8-dihydropterin + 4-Aminobenzoate <=> Dihydropteroate + H2O (R03066, EC 2.5.1.15). Catalysed by dihydropteroate synthase: folP (EW640_13755).
  6-Hydroxymethyl-7,8-dihydropterin diphosphate => Dihydropteroate. 6-Hydroxymethyl-7,8-dihydropterin diphosphate + 4-Aminobenzoate <=> Diphosphate + Dihydropteroate (R03067, EC 2.5.1.15). Catalysed by dihydropteroate synthase: folP.
  Dihydropteroate => Dihydrofolate. ATP + Dihydropteroate + L-Glutamate <=> ADP + Orthophosphate + Dihydrofolate (R02237, EC 6.3.2.12, 6.3.2.17). Catalysed by dihydrofolate synthase / folylpolyglutamate synthase: EW640_04495.
  D-Glucose 1-phosphate => UDP-glucose. UTP + D-Glucose 1-phosphate <=> Diphosphate + UDP-glucose (R00289, EC 2.7.7.9). Catalysed by UTP--glucose-1-phosphate uridylyltransferase: galU (EW640_07585).
  UDP-glucose => UDP-glucuronate. UDP-glucose + H2O + 2 NAD+ <=> UDP-glucuronate + 2 NADH + 2 H+ (R00286, EC 1.1.1.22). Catalysed by UDPglucose 6-dehydrogenase: EW640_02390.
  2-Oxo-3-hydroxy-4-phosphobutanoate <=> O-Phospho-4-hydroxy-L-threonine. O-Phospho-4-hydroxy-L-threonine + 2-Oxoglutarate <=> 2-Oxo-3-hydroxy-4-phosphobutanoate + L-Glutamate (R05085, EC 2.6.1.52). Catalysed by phosphoserine aminotransferase: EW640_07725.
  Pyridoxine phosphate => Pyridoxal phosphate. Pyridoxine phosphate + Oxygen <=> Hydrogen peroxide + Pyridoxal phosphate (R00278, EC 1.4.3.5). Catalysed by pyridoxamine 5'-phosphate oxidase: EW640_05575, pdxH (EW640_07720).
  Coenzyme F420-0 => Coenzyme F420-1. Coenzyme F420-0 + GTP + L-Glutamate <=> Coenzyme F420-1 + GDP + Orthophosphate (R09399, EC 6.3.2.31). Catalysed by coenzyme F420-0:L-glutamate ligase / coenzyme F420-1:gamma-L-glutamate ligase: EW640_05895.
  Coenzyme F420-1 => Coenzyme F420. Coenzyme F420-1 + GTP + L-Glutamate <=> Coenzyme F420 + GDP + Orthophosphate (R09400, EC 6.3.2.34). Catalysed by coenzyme F420-0:L-glutamate ligase / coenzyme F420-1:gamma-L-glutamate ligase: EW640_05895.
  GTP => (8S)-3',8-Cyclo-7,8-dihydroguanosine 5'-triphosphate. GTP + S-Adenosyl-L-methionine + Reduced acceptor <=> (8S)-3',8-Cyclo-7,8-dihydroguanosine 5'-triphosphate + 5'-Deoxyadenosine + L-Methionine + Acceptor (R09394, EC 4.1.99.22). Catalysed by GTP 3',8-cyclase: moaA (EW640_12025).
  (8S)-3',8-Cyclo-7,8-dihydroguanosine 5'-triphosphate => Precursor Z. (8S)-3',8-Cyclo-7,8-dihydroguanosine 5'-triphosphate + H2O <=> Precursor Z + Diphosphate (R11372, EC 4.6.1.17). Catalysed by cyclic pyranopterin monophosphate synthase: moaC (EW640_12035).
  Adenylated molybdopterin => Molybdoenzyme molybdenum cofactor. Adenylated molybdopterin + Molybdate <=> Molybdoenzyme molybdenum cofactor + AMP + H2O (R09735, EC 2.10.1.1). Catalysed by molybdopterin molybdotransferase: EW640_12005, EW640_12030.
  3-Aminopropanal => beta-Alanine. 3-Aminopropanal + NAD+ + H2O <=> beta-Alanine + NADH + H+ (R00904, EC 1.2.1.3). Catalysed by aldehyde dehydrogenase (NAD+): EW640_07865, EW640_08635.
  8-Amino-7-(carboxyamino)nonanoate => Dethiobiotin. 8-Amino-7-(carboxyamino)nonanoate + ATP <=> Dethiobiotin + ADP + Orthophosphate (R12934, EC 6.3.3.3). Catalysed by dethiobiotin synthetase: bioD.
  D-Ribose 5-phosphate + D-Glyceraldehyde 3-phosphate + L-Glutamine => Pyridoxal phosphate. D-Ribose 5-phosphate + D-Glyceraldehyde 3-phosphate + L-Glutamine <=> Pyridoxal phosphate + L-Glutamate + 3 H2O + Orthophosphate (R10089, EC 4.3.3.6). Catalysed by pyridoxal 5'-phosphate synthase pdxS subunit: pdxS (EW640_12690).
  Chorismate => 4-Amino-4-deoxychorismate. Chorismate + L-Glutamine <=> 4-Amino-4-deoxychorismate + L-Glutamate (R01716, EC 2.6.1.85). Catalysed by para-aminobenzoate synthetase component II: EW640_10835; para-aminobenzoate synthetase: pabB (EW640_01435).
  4-Amino-4-deoxychorismate => 4-Aminobenzoate. 4-Amino-4-deoxychorismate <=> 4-Aminobenzoate + Pyruvate (R05553, EC 4.1.3.38). Catalysed by 4-amino-4-deoxychorismate lyase: EW640_09645.
  Phylloquinone => Phylloquinol. Phylloquinone + NADH + H+ <=> Phylloquinol + NAD+ (R03816, EC 1.6.5.2). Catalysed by NAD(P)H dehydrogenase (quinone): EW640_03930.
  Heme => Heme O. Heme + H2O + trans,trans-Farnesyl diphosphate <=> Heme O + Diphosphate (R07411, EC 2.5.1.141). Catalysed by heme o synthase: EW640_03125.
  Heme O => Heme A. Heme O + H2O + 2 Acceptor <=> Heme A + 2 Reduced acceptor (R07412, EC 1.17.99.9). Catalysed by heme a synthase: EW640_03135.
  GTP => 7,8-Dihydroneopterin 3'-triphosphate. GTP + H2O <=> 7,8-Dihydroneopterin 3'-triphosphate + Formate (R00424, EC 3.5.4.16). Catalysed by GTP cyclohydrolase IA: folE (EW640_13750).
  7,8-Dihydroneopterin 3'-triphosphate => 6-Pyruvoyltetrahydropterin. 7,8-Dihydroneopterin 3'-triphosphate <=> 6-Pyruvoyltetrahydropterin + Triphosphate (R04286, EC 4.2.3.12). Catalysed by 6-pyruvoyltetrahydropterin/6-carboxytetrahydropterin synthase: EW640_11940.
  4-Methyl-5-(2-phosphooxyethyl)thiazole + 4-Amino-5-hydroxymethyl-2-methylpyrimidine diphosphate => Thiamin monophosphate. 4-Amino-5-hydroxymethyl-2-methylpyrimidine diphosphate + 4-Methyl-5-(2-phosphooxyethyl)thiazole <=> Diphosphate + Thiamin monophosphate (R03223, EC 2.5.1.3). Catalysed by thiamine-phosphate pyrophosphorylase: thiE.
  Menaquinone => Menaquinol. Menaquinone + H+ + NADH <=> Menaquinol + NAD+ (R02964, EC 1.6.5.2). Catalysed by NAD(P)H dehydrogenase (quinone): EW640_03930.
  NAD+ => NADP+. ATP + NAD+ <=> ADP + NADP+ (R00104, EC 2.7.1.23). Catalysed by NAD+ kinase: EW640_01500.
  Tetrahydrofolate <=> THF-L-glutamate. ATP + Tetrahydrofolate + L-Glutamate <=> ADP + Orthophosphate + THF-L-glutamate (R00942, EC 6.3.2.17). Catalysed by dihydrofolate synthase / folylpolyglutamate synthase: EW640_04495.
  Thiamine => 5-(2-Hydroxyethyl)-4-methylthiazole + 4-Amino-5-hydroxymethyl-2-methylpyrimidine. Thiamine + H2O <=> 4-Amino-5-hydroxymethyl-2-methylpyrimidine + 5-(2-Hydroxyethyl)-4-methylthiazole + H+ (R02133, EC 3.5.99.2). Catalysed by thiaminase (transcriptional activator TenA): EW640_07115, EW640_13155.
  4-Amino-5-hydroxymethyl-2-methylpyrimidine => 4-Amino-2-methyl-5-(phosphooxymethyl)pyrimidine. ATP + 4-Amino-5-hydroxymethyl-2-methylpyrimidine <=> ADP + 4-Amino-2-methyl-5-(phosphooxymethyl)pyrimidine (R03471, EC 2.7.1.49). Catalysed by hydroxymethylpyrimidine/phosphomethylpyrimidine kinase: thiD.
  5-(2-Hydroxyethyl)-4-methylthiazole => 4-Methyl-5-(2-phosphooxyethyl)thiazole. ATP + 5-(2-Hydroxyethyl)-4-methylthiazole <=> ADP + 4-Methyl-5-(2-phosphooxyethyl)thiazole (R04448, EC 2.7.1.50). Catalysed by hydroxyethylthiazole kinase: EW640_07130.
  Enzyme N6-(dihydrolipoyl)lysine <=> Enzyme N6-(lipoyl)lysine. Enzyme N6-(dihydrolipoyl)lysine + NAD+ <=> Enzyme N6-(lipoyl)lysine + NADH + H+ (R07618, EC 1.8.1.4). Catalysed by dihydrolipoyl dehydrogenase: lpdA (EW640_03730).
  Pyridoxal <=> Pyridoxal phosphate. ATP + Pyridoxal <=> ADP + Pyridoxal phosphate (R00174, EC 2.7.1.35). Catalysed by pyridoxine kinase: EW640_03280.
  L-Methionine => S-Adenosyl-L-methionine. Orthophosphate + Diphosphate + S-Adenosyl-L-methionine <=> ATP + L-Methionine + H2O (R00177, EC 2.5.1.6). Catalysed by S-adenosylmethionine synthetase: EW640_02740.
  Nicotinamide => Nicotinate. Nicotinamide + H2O <=> Nicotinate + Ammonia (R01268, EC 3.5.1.19). Catalysed by nicotinamidase/pyrazinamidase: EW640_13070.
  Nicotinate => Nicotinate D-ribonucleotide. Nicotinate D-ribonucleotide + Diphosphate + ADP + Orthophosphate <=> Nicotinate + 5-Phospho-alpha-D-ribose 1-diphosphate + ATP + H2O + H+ (R01724, EC 6.3.4.21). Catalysed by nicotinate phosphoribosyltransferase: EW640_06435.
  Pyridoxine <=> Pyridoxine phosphate. ATP + Pyridoxine <=> ADP + Pyridoxine phosphate (R01909, EC 2.7.1.35). Catalysed by pyridoxine kinase: EW640_03280.
  L-Cysteine => [Enzyme]-S-sulfanylcysteine. [Enzyme]-cysteine + L-Cysteine <=> [Enzyme]-S-sulfanylcysteine + L-Alanine (R07460, EC 2.8.1.7). Catalysed by cysteine desulfurase: EW640_00260.
  Octanoic acid => [Lipoyl-carrier protein E2]-N6-octanoyl-L-lysine. ATP + Octanoic acid + Lipoyl-carrier protein E2 <=> [Lipoyl-carrier protein E2]-N6-octanoyl-L-lysine + AMP + Diphosphate (R12429, EC 6.3.1.20). Catalysed by lipoate---protein ligase: EW640_00460.
  THF-polyglutamate <=> THF-polyglutamate. ATP + THF-polyglutamate(n) + L-Glutamate <=> ADP + Orthophosphate + THF-polyglutamate(n+1) (R04241, EC 6.3.2.17). Catalysed by dihydrofolate synthase / folylpolyglutamate synthase: EW640_04495.

Modules complete in this genome:
  Adenine ribonucleotide biosynthesis, IMP => ADP,ATP (M00049)
  Pyrimidine ribonucleotide biosynthesis, UMP => UDP/UTP,CDP/CTP (M00052)
  C1-unit interconversion, prokaryotes (M00140)
  Coenzyme A biosynthesis, pantothenate => CoA (M00120)
  Biotin biosynthesis, pimeloyl-ACP/CoA => biotin (M00123)
  Lipoic acid biosynthesis, plants and bacteria, octanoyl-ACP => dihydrolipoyl-E2/H (M00881)
